Glucosinolate biosynthesis in Arcobacter nitrofigilis (strain ATCC 33309 / DSM 7299 / LMG 7604 / NCTC 12251 / CI)
Subsystem of Path2Models BMID000000140561, a genome-scale metabolic model of Arcobacter nitrofigilis (strain ATCC 33309 / DSM 7299 / LMG 7604 / NCTC 12251 / CI). It holds 3 reactions and 1 gene.
The model assigns no subsystems; reactions are grouped by the KEGG pathway of their KEGG reaction, so a group may be only a fragment of its pathway. Arrows are two-way because the pipeline did not curate directions.

- 3-methyl-2-oxobutanoate + L-glutamate <-> L-valine zwitterion + 2-oxoglutarate in the intracellular. L-Valine:2-oxoglutarate aminotransferase (EC 2.6.1.42, 2.6.1.6), encoded by Arnit_0257.
- 2-oxoglutarate + L-isoleucine zwitterion <-> (S)-3-methyl-2-oxovalerate + L-glutamate in the intracellular. L-Isoleucine:2-oxoglutarate aminotransferase (EC 2.6.1.42, 2.6.1.67), encoded by Arnit_0257.
- 4-methyl-2-oxopentanoate + L-glutamate <-> L-leucine zwitterion + 2-oxoglutarate in the intracellular. L-Leucine:2-oxoglutarate aminotransferase (EC 2.6.1.42, 2.6.1.6, 2.6.1.67), encoded by Arnit_0257.